m2GEM (ssbio/Alveolar-Macrophage): Omega-6 fatty acid metabolism
Organism: Homo sapiens
37 reactions and 38 genes.

1. linoleoyl-CoA,ferrocytochrome b5:oxygen oxidoreductase (6,7 cis-dehydrogenating), EC 1.14.19.3
   H+ + linoleoyl-CoA + NADPH + O2 → gamma-linolenoyl-CoA + 2 H2O + NADP+  (cytosol)
   Genes: FADS2 or FADS1 or FADS3

2. MAR02371, EC 2.3.1.199
   gamma-linolenoyl-CoA + H+ + malonyl-CoA → 3-oxo-dihomo-gamma-linolenoyl-CoA + CO2 + CoA  (cytosol)
   Genes: ELOVL5 or ELOVL1 or ELOVL4 or ELOVL3 or ELOVL7 or ELOVL6 or ELOVL2
   Evidence: PMID 10970790

3. MAR02374
   3-oxo-dihomo-gamma-linolenoyl-CoA + H+ + NADPH → 3(S)-hydroxy-dihomo-gamma-linolenoyl-CoA + NADP+  (cytosol)

4. MAR02376
   3(S)-hydroxy-dihomo-gamma-linolenoyl-CoA → H2O + trans-2-cis,cis,cis-8,11,14-eicosatetraenoyl-CoA  (cytosol)

5. MAR02378, EC 1.3.1.93
   H+ + NADPH + trans-2-cis,cis,cis-8,11,14-eicosatetraenoyl-CoA → dihomo-gamma-linolenoyl-CoA + NADP+  (cytosol)
   Genes: TECR or TECRL
   Evidence: PMID 10970790

6. MAR02380, EC 1.14.19.-
   dihomo-gamma-linolenoyl-CoA + H+ + NADPH + O2 → arachidonyl-CoA + 2 H2O + NADP+  (cytosol)
   Genes: FADS2 or FADS1 or FADS3

7. MAR02383, EC 2.3.1.199
   arachidonyl-CoA + H+ + malonyl-CoA → 3-oxo-docosa-7,10,13,16-all-cis-tetraenoyl-CoA + CO2 + CoA  (cytosol)
   Genes: ELOVL5 or ELOVL1 or ELOVL4 or ELOVL3 or ELOVL7 or ELOVL6 or ELOVL2
   Evidence: PMID 10970790

8. MAR02387, EC 1.1.1.330
   3-oxo-docosa-7,10,13,16-all-cis-tetraenoyl-CoA + H+ + NADPH → 3(S)-hydroxy-docosa-7,10,13,16-all-cis-tetraenoyl-CoA + NADP+  (cytosol)
   Genes: HSD17B12
   Evidence: PMID 10970790

9. MAR02389, EC 4.2.1.134
   3(S)-hydroxy-docosa-7,10,13,16-all-cis-tetraenoyl-CoA → (2E,7Z,10Z,13Z,16Z)-docosapentaenoyl-CoA + H2O  (cytosol)
   Genes: HACD3 or HIGD2A or HACD1 or HACD4 or HACD2
   Evidence: PMID 10970790

10. MAR02415, EC 2.3.1.199
   dihomo-gamma-linolenoyl-CoA + H+ + malonyl-CoA → 3-oxo-docosa-cis,cis,cis-10,13,16-trienoyl-CoA + CO2 + CoA  (cytosol)
   Genes: ELOVL5 or ELOVL1 or ELOVL4 or ELOVL3 or ELOVL7 or ELOVL6 or ELOVL2
   Evidence: PMID 10970790

11. MAR02417, EC 1.1.1.330
   3-oxo-docosa-cis,cis,cis-10,13,16-trienoyl-CoA + H+ + NADPH → 3(S)-hydroxy-10,13,16-all-cis-docosatrienoyl-CoA + NADP+  (cytosol)
   Genes: HSD17B12
   Evidence: PMID 10970790

12. MAR02419, EC 4.2.1.134
   3(S)-hydroxy-10,13,16-all-cis-docosatrienoyl-CoA → H2O + trans,cis,cis,cis-2,10,13,16-docosatetraenoyl-CoA  (cytosol)
   Genes: HACD3 or HIGD2A or HACD1 or HACD4 or HACD2
   Evidence: PMID 10970790

13. MAR02421, EC 1.3.1.93
   H+ + NADPH + trans,cis,cis,cis-2,10,13,16-docosatetraenoyl-CoA → 10,13,16-docosatrienoyl-CoA + NADP+  (cytosol)
   Genes: TECR or TECRL
   Evidence: PMID 10970790

14. MAR02395, EC 2.3.1.199
   (7Z,10Z,13Z,16Z)-docosatetraenoyl-CoA + H+ + malonyl-CoA → 3-oxo-tetracosa-9,12,15,18-all-cis-tetraenoyl-CoA + CO2 + CoA  (cytosol)
   Genes: ELOVL5 or ELOVL1 or ELOVL4 or ELOVL3 or ELOVL7 or ELOVL6 or ELOVL2

15. MAR02397, EC 1.1.1.330
   3-oxo-tetracosa-9,12,15,18-all-cis-tetraenoyl-CoA + H+ + NADPH → 3(S)-hydroxy-tetracosa-12,15,18,21-all-cis-tetraenoyl-CoA + NADP+  (cytosol)
   Genes: HSD17B12
   Evidence: PMID 10970790

16. MAR02399, EC 4.2.1.134
   3(S)-hydroxy-tetracosa-12,15,18,21-all-cis-tetraenoyl-CoA → 2-trans-9,12,15,18-all-cis-tetracosapentaenoyl-CoA + H2O  (cytosol)
   Genes: HACD3 or HIGD2A or HACD1 or HACD4 or HACD2
   Evidence: PMID 10970790

17. MAR02401, EC 1.3.1.93
   2-trans-9,12,15,18-all-cis-tetracosapentaenoyl-CoA + H+ + NADPH → (9Z,12Z,15Z,18Z)-tetracosatetraenoyl-CoA + NADP+  (cytosol)
   Genes: TECR or TECRL
   Evidence: PMID 10970790

18. MAR02403
   (9Z,12Z,15Z,18Z)-tetracosatetraenoyl-CoA + H+ + NADPH + O2 → (6Z,9Z,12Z,15Z,18Z)-tetracosapentaenoyl-CoA + 2 H2O + NADP+  (cytosol)

19. MAR02408, EC 1.3.3.6
   (6Z,9Z,12Z,15Z,18Z)-tetracosapentaenoyl-CoA + FAD → FADH2 + trans-2-all-cis-6,9,12,15,18-tetracosahexaenoyl-CoA  (peroxisome)
   Genes: ACOX3 or ACOX1
   Evidence: PMID 11734209

20. MAR02409, EC 4.2.1.17
   H2O + trans-2-all-cis-6,9,12,15,18-tetracosahexaenoyl-CoA → 3(S)-hydroxy-tetracosa-6,9,12,15,18-all-cis-pentaenoyl-CoA  (peroxisome)
   Genes: HADHA and EHHADH and ECI1 and ECI2
   Evidence: PMID 11734209

21. MAR02410, EC 1.1.1.35, 1.1.1.211
   3(S)-hydroxy-tetracosa-6,9,12,15,18-all-cis-pentaenoyl-CoA + NAD+ → 3-oxo-all-cis-6,9,12,15,18-tetracosapentaenoyl-CoA + H+ + NADH  (peroxisome)
   Genes: ACAA1 and EHHADH and HSD17B4
   Evidence: PMID 11734209

22. (4Z,7Z,10Z,13Z,16Z)-docosapentaenoyl-CoA:acetyl-CoA C-acyltransferase, EC 2.3.1.16
   3-oxo-all-cis-6,9,12,15,18-tetracosapentaenoyl-CoA + CoA → (4Z,7Z,10Z,13Z,16Z)-docosapentaenoyl-CoA + acetyl-CoA  (peroxisome)
   Genes: ACAA1 and MYO5B
   Evidence: PMID 11734209

23. MAR02423, EC 2.3.1.199
   H+ + linoleoyl-CoA + malonyl-CoA → 3-oxoeicosa-cis,cis-11,14-dienoyl-CoA + CO2 + CoA  (cytosol)
   Genes: ELOVL5 or ELOVL1 or ELOVL4 or ELOVL3 or ELOVL7 or ELOVL6 or ELOVL2
   Evidence: PMID 10970790

24. MAR02426, EC 1.1.1.330
   3-oxoeicosa-cis,cis-11,14-dienoyl-CoA + H+ + NADPH → (3S)-hydroxy-eicosa-cis,cis-11,14-dienoyl-CoA + NADP+  (cytosol)
   Genes: HSD17B12
   Evidence: PMID 10970790

25. MAR02428, EC 4.2.1.134
   (3S)-hydroxy-eicosa-cis,cis-11,14-dienoyl-CoA → H2O + trans,cis,cis-2,11,14-eicosatrienoyl-CoA  (cytosol)
   Genes: HACD3 or HIGD2A or HACD1 or HACD4 or HACD2
   Evidence: PMID 10970790

26. MAR02430, EC 1.3.1.93
   H+ + NADPH + trans,cis,cis-2,11,14-eicosatrienoyl-CoA → (11Z,14Z)-eicosadienoyl-CoA + NADP+  (cytosol)
   Genes: TECR or TECRL
   Evidence: PMID 10970790

27. MAR02433, EC 2.3.1.199
   (11Z,14Z)-eicosadienoyl-CoA + H+ + malonyl-CoA → 3-oxodocasa-cis,cis-13,16-dienoyl-CoA + CO2 + CoA  (cytosol)
   Genes: ELOVL5 or ELOVL1 or ELOVL4 or ELOVL3 or ELOVL7 or ELOVL6 or ELOVL2
   Evidence: PMID 10970790

28. MAR02434, EC 1.1.1.330
   3-oxodocasa-cis,cis-13,16-dienoyl-CoA + H+ + NADPH → (3S)-hydroxy-docasa-cis,cis-13,16-dienoyl-CoA + NADP+  (cytosol)
   Genes: HSD17B12
   Evidence: PMID 10970790

29. MAR02435, EC 4.2.1.134
   (3S)-hydroxy-docasa-cis,cis-13,16-dienoyl-CoA → H2O + trans,cis,cis-2,13,16-docasatrienoyl-CoA  (cytosol)
   Genes: HACD3 or HIGD2A or HACD1 or HACD4 or HACD2
   Evidence: PMID 10970790

30. MAR02436, EC 1.3.1.93
   H+ + NADPH + trans,cis,cis-2,13,16-docasatrienoyl-CoA → (13Z,16Z)-docosadienoyl-CoA + NADP+  (cytosol)
   Genes: TECR or TECRL
   Evidence: PMID 10970790

31. MAR03452, EC 1.3.8.7, 1.3.8.8, 1.3.8.9, 1.3.99.-
   FAD + gamma-linolenoyl-CoA → (2E,6Z,9Z,12Z)-octadecatetraenoyl-CoA + FADH2  (mitochondria)
   Genes: ACADVL or ACADL or ACADM or ACAD9
   Evidence: PMID 10407780, 7775433

32. MAR03453, EC 4.2.1.17
   (2E,6Z,9Z,12Z)-octadecatetraenoyl-CoA + H2O → 3(S)-hydroxy-(6Z,9Z,12Z)-octadecatrienoyl-CoA  (mitochondria)
   Genes: HADHA and EHHADH and ECHS1
   Evidence: PMID 10407780, 7775433

33. MAR03454, EC 1.1.1.35, 1.1.1.211
   3(S)-hydroxy-(6Z,9Z,12Z)-octadecatrienoyl-CoA + NAD+ ⇌ 3-oxo-(6Z,9Z,12Z)-octadecatrienoyl-CoA + H+ + NADH  (mitochondria)
   Genes: HSD17B10 and HADHA and HADH
   Evidence: PMID 10407780, 7775433

34. MAR03455, EC 2.3.1.16, 1.1.1.211
   (4Z,7Z,10Z)-hexadecatrienoyl-CoA + acetyl-CoA ⇌ 3-oxo-(6Z,9Z,12Z)-octadecatrienoyl-CoA + CoA  (mitochondria)
   Genes: HADHA and HADHB and ACAA2
   Evidence: PMID 10407780, 7775433

35. MAR03456, EC 1.3.8.7, 1.3.8.8, 1.3.8.9, 1.3.99.-
   (4Z,7Z,10Z)-hexadecatrienoyl-CoA + O2 → (2E,4Z,7Z,10Z)-hexadecatetraenoyl-CoA + H2O2  (mitochondria)
   Genes: ACADVL or ACADL or ACADM or ACAD9
   Evidence: PMID 10407780, 7775433

36. MAR03457, EC 1.3.1.34
   (2E,4Z,7Z,10Z)-hexadecatetraenoyl-CoA + H+ + NADPH ⇌ (3Z,7Z,10Z)-hexadecatrienoyl-CoA + NADP+  (mitochondria)
   Genes: DECR1 or DECR2
   Evidence: PMID 10407780, 7775433

37. MAR03458, EC 5.3.3.8
   (3Z,7Z,10Z)-hexadecatrienoyl-CoA → trans,cis,cis-2,7,10-hexadecatrienoyl-CoA  (mitochondria)
   Genes: ECI1 or ECI2
   Evidence: PMID 10407780, 7775433